87883.148 (emmamglass/ProbioticsAndWomensHealth): Dioxin degradation
Organism: Burkholderia multivorans
3 reactions and 2 genes.
The model file names no subsystems; reactions are grouped by the subsystem or pathway that their identifiers have in BiGG, VMH, KEGG or MetaCyc, so a group may be only a fragment of its pathway.
Identifiers like bmul:NP80_4576 are KEGG genes, often of other species, which seem to stand in for this genome's matching genes.

1. Salicylate Nadh Oxygen Oxidoreductase 1 Hydroxylating Decarboxylating, EC 1.14.13.1
   NADH + O2 + 2 H+ + SALC → H2O + NAD + CO2 + Catechol  (cytosol)
   Genes: bmul:NP80_4576

2. 2,3-Dihydroxy-4'-Chlorobiphenyl:Oxygen 1,2-Oxidoreductase (Decyclizing), EC 1.13.11.39
   2,3-Dihydroxy-4'-chlorobiphenyl + O2 → 2-Hydroxy-6-oxo-6-(4'-chlorophenyl)-hexa-2,4-dienoate + H+  (cytosol)
   Genes: psd:DSC_09355

3. Biphenyl-2,3-diol:oxygen 1,2-oxidoreductase (decyclizing), EC 1.13.11.39
   3-Phenylcatechol + O2 → 2,6-Dioxo-6-phenylhexa-3-enoate + H+  (cytosol)
   Genes: psd:DSC_09355

Genes: bmul:NP80_4576, psd:DSC_09355